Folate Metabolism in Acidaminococcus intestini
Subsystem of Acidaminococcus intestini RyC MR95 (petemeng/metagenomics-best-practices), a genome-scale metabolic model of Acidaminococcus intestini. It holds 13 reactions and 11 genes.
The model file names no subsystems; reactions are grouped by the subsystem or pathway that their identifiers have in BiGG, VMH, KEGG or MetaCyc, so a group may be only a fragment of its pathway.

reaction | equation | compartment | EC | gene rule | PMID
AKP1: alkaline phosphatase (Dihydroneopterin) | 7,8-dihydroneopterin 3-triphosphate(4-) + 3 H2O => Dihydroneopterin + 2 H+ + 3 phosphate | cytosol | 3.1.3.1 | 568816.8.peg.866 | -
DAPMDH: Meso-diaminopimelate D-dehydrogenase | meso-2,6-Diaminoheptanedioate + H2O + NADP+ <=> H+ + L-2-Amino-6-oxopimelate + NADPH + Ammonium | cytosol | 1.4.1.16 | 568816.4.1625.peg | -
FTCD: formimidoyltransferase cyclodeaminase | 5-Formiminotetrahydrofolate + 2 H+ => 5,10-Methenyltetrahydrofolate + Ammonium | cytosol | 4.3.1.4 | - | -
MTHFC: Methenyltetrahydrofolate Cyclohydrolase | H2O + 5,10-Methenyltetrahydrofolate <=> 10-Formyltetrahydrofolate + H+ | cytosol | 3.5.4.9 | (568816.8.peg.211 and 568816.8.peg.211) or 568816.8.peg.280 | -
FPGS7: Folylpolyglutamate Synthetase (10Fthf) | 10-Formyltetrahydrofolate + ATP + 4 L-glutamate => 10-formyltetrahydrofolate-[Glu](5) + ADP + 3 H2O + H+ + phosphate | cytosol | 6.3.2.17 | 568816.8.peg.559 and 568816.8.peg.559 | -
MTHFD: Methylenetetrahydrofolate Dehydrogenase (NADP) | 5,10-Methylenetetrahydrofolate + NADP+ <=> 5,10-Methenyltetrahydrofolate + NADPH | cytosol | 1.5.1.5 | 568816.8.peg.211 and 568816.8.peg.211 | -
FTHFCL: 5-Formethyltetrahydrofolate Cyclo-Ligase | 5-formyltetrahydrofolate(2-) + ATP => ADP + 5,10-Methenyltetrahydrofolate + phosphate | cytosol | 6.3.3.2 | 568816.8.peg.755 | -
GLUFORT: Glutamate formiminotransferase (EC 2.1.2.5) @ Glutamate formyltransferase | 5-Formiminotetrahydrofolate + L-glutamate <=> N-Formimidoyl-L-glutamate + H+ + 5,6,7,8-Tetrahydrofolate | cytosol | 2.1.2.5 | 568816.8.peg.279 | -
FPGS_tm: TetrahydrofolateL-glutamate gamma-ligase (ADP-forming) | ATP + L-glutamate + 5,6,7,8-Tetrahydrofolate => ADP + H+ + phosphate + Tetrahydrofolyl-[Glu](2) | cytosol | 6.3.2.17 | 568816.4.550_11_19.peg | -
FTHFL: Formate-Tetrahydrofolate Ligase | ATP + Formate + 5,6,7,8-Tetrahydrofolate => 10-Formyltetrahydrofolate + ADP + phosphate | cytosol | 6.3.2.17 | 568816.8.peg.280 | -
HPPK: 2-amino-4-hydroxy-6-hydroxymethyldihydropteridine diphosphokinase | 2-Amino-4-hydroxy-6-hydroxymethyl-7,8-dihydropteridine + ATP => 2-Amino-4-hydroxy-6-hydroxymethyl-7,8-dihydropteridine diphosphate + AMP + H+ | cytosol | 2.7.6.3 | 568816.4.1414.peg | -
FOLD3: dihydropteroate synthase | 2-Amino-4-hydroxy-6-hydroxymethyl-7,8-dihydropteridine diphosphate + 4-Aminobenzoate => Dihydropteroate + Diphosphate | cytosol | 2.5.1.15 | 568816.4.1415.peg | -
METFR: methylenetetrahydrofolate reductase NADPH2 | 5-Methyltetrahydrofolate + NADP+ <=> 2 H+ + 5,10-Methylenetetrahydrofolate + NADPH | cytosol | 1.5.1.20 | 568816.8.peg.2206 | -